Membrane Lipid Metabolism in an organism or community that the file does not name
Subsystem of SRR9275076.asm1 (Gibbons-Lab/2021_microbiome_course_data), a genome-scale metabolic model of an organism or community that the file does not name. It holds 8 reactions and 3 genes.
The model file names no subsystems; reactions are grouped by the subsystem or pathway that their identifiers have in BiGG, VMH, KEGG or MetaCyc, so a group may be only a fragment of its pathway.

reaction | equation | compartment | EC | gene rule | PMID
Acetyl-CoA C-acyltransferase (hexanoyl-CoA) (r) | Acetyl-CoA + Hexanoyl-CoA (n-C6:0CoA) ⇌ 3-Oxooctanoyl-CoA + Coenzyme A | cytosol | 2.3.1.9 | - | -
Acetyl-CoA carboxylase | Acetyl-CoA + ATP + Bicarbonate → ADP + H+ + Malonyl CoA + Phosphate | cytosol | 6.4.1.2 | k141_37_289 or k141_37_88 or (k141_37_289 and k141_37_88) | -
Malonyl-CoA-ACP transacylase | Acyl carrier protein + Malonyl CoA ⇌ Coenzyme A + Malonyl-[acyl-carrier protein] | cytosol | 2.3.1.-, 2.3.1.0, 2.3.1.39, 2.3.1.85, 2.3.1.86 | k141_37_290 | -
Acyl-CoA dehydrogenase (decanoyl-CoA) | Decanoyl-CoA (n-C10:0CoA) + Flavin adenine dinucleotide oxidized ⇌ Trans-Dec-2-enoyl-CoA + Flavin adenine dinucleotide reduced | cytosol | 1.3.99.3 | - | -
Acyl-CoA dehydrogenase (tetradecanoyl-CoA) | Flavin adenine dinucleotide oxidized + Tetradecanoyl-CoA (n-C14:0CoA) ⇌ Flavin adenine dinucleotide reduced + Trans-Tetradec-2-enoyl-CoA | cytosol | 1.3.3.6, 1.3.8.7, 1.3.8.8, 1.3.8.9, 1.3.99.-, 1.3.99.3 | - | -
3-cis-2-trans-enoyl-CoA isomerase | Tetradecenoyl-CoA (n-C14:1CoA) ⇌ Trans-Tetradec-2-enoyl-CoA | cytosol | 5.3.3.8 | - | -
Acyl-CoA dehydrogenase (hexadecanoyl-CoA) | Flavin adenine dinucleotide oxidized + Palmitoyl-CoA (n-C16:0CoA) ⇌ Flavin adenine dinucleotide reduced + Trans-Hexadec-2-enoyl-CoA | cytosol | 1.3.3.6, 1.3.8.7, 1.3.8.8, 1.3.8.9, 1.3.99.-, 1.3.99.3 | - | -
3-cis-2-trans-enoyl-CoA isomerase | Hexadecenoyl-CoA (n-C16:1CoA) ⇌ Trans-Hexadec-2-enoyl-CoA | cytosol | 5.3.3.8 | - | -